Organism: Mus musculus
Category: Metabolite Pathway / Metabolic

## Description
A triglyceride (TG, triacylglycerol, TAG, or triacylglyceride) is an ester derived from glycerol and three fatty acids. Triglycerides are the main constituents of body fat in humans and other animals, as well as vegetable fat. They are also present in the blood to enable the bidirectional transference of adipose fat and blood glucose from the liver, and are a major component of human skin oils. (Wikipedia) De novo biosynthesis of triglycerides is also known as the phosphatidic acid pathway, and it is mainly associated with the liver and adipose tissue. All membrane-localized enzymes are coloured dark green in the image. First, dihydroxyacetone phosphate (or glycerone phosphate) from glycolysis is used by the cytosolic enzyme glycerol-3-phosphate dehydrogenase [NAD(+)] to synthesize sn-glycerol 3-phosphate. Second, the mitochondrial outer membrane enzyme glycerol-3-phosphate acyltransferase esterifies an acyl-group to the sn-1 position of sn-glycerol 3-phosphate to form 1-acyl-sn-glycerol 3-phosphate (lysophosphatidic acid or LPA). The next three steps are localized to the endoplasmic reticulum membrane. The enzyme 1-acyl-sn-glycerol-3-phosphate acyltransferase converts LPA into phosphatidic acid (1,2-diacyl-sn-glycerol 3-phosphate) by esterifying an acyl-group to the sn-2 position of the glycerol backbone. Next, magnesium-dependent phosphatidate phosphatase catalyzes the conversion of phosphatidic acid into diacylglycerol. Last, the enzyme diacylglycerol O-acyltransferase synthesizes triacylglycerol from diacylglycerol and a fatty acyl-CoA.

## Proteins
Glycerol-3-phosphate dehydrogenase [NAD(+)], cytoplasmic (Gpd1, P13707); Glycerol-3-phosphate dehydrogenase [NAD(+)], cytoplasmic (Gpd1, Q5DTS5); Glycerol-3-phosphate acyltransferase; 1-acyl-sn-glycerol-3-phosphate acyltransferase

## Genes in the diagram
Gpam, Agpat1, Lpin1, Dgat1

## Metabolites
cis-Vaccenoyl-CoA; Coenzyme A; DG(18:1(11Z)/20:1(11Z)/0:0); Dihydroxyacetone phosphate; Glycerol 3-phosphate; Gondoyl-CoA; Hydrogen Ion; LysoPA(18:1(11Z)/0:0); NAD; NADH; Oleoyl-CoA; PA(18:1(11Z)/20:1(11Z)); Phosphate; TG(18:1(11Z)/20:1(11Z)/18:1(9Z)); Water

## Reactions among these elements
1. Dihydroxyacetone phosphate + NADH => Glycerol 3-phosphate + NAD; enzyme: Glycerol-3-phosphate dehydrogenase [NAD(+)], cytoplasmic (Gpd1)
2. cis-Vaccenoyl-CoA + Glycerol 3-phosphate => Coenzyme A + LysoPA(18:1(11Z)/0:0); enzyme: Glycerol-3-phosphate acyltransferase (Gpam), glycerol-3-phosphate acyltransferase
3. LysoPA(18:1(11Z)/0:0) + Gondoyl-CoA => Coenzyme A + PA(18:1(11Z)/20:1(11Z)); enzyme: 1-Acyl-sn-glycerol-3-phosphate acyltransferase (Agpat2)
4. PA(18:1(11Z)/20:1(11Z)) + Water => DG(18:1(11Z)/20:1(11Z)/0:0) + Phosphate; enzyme: Phosphatidate phosphatase (Lpin1)
5. DG(18:1(11Z)/20:1(11Z)/0:0) + Oleoyl-CoA => TG(18:1(11Z)/20:1(11Z)/18:1(9Z)) + Coenzyme A; enzyme: Diacylglycerol O-acyltransferase

## References
PMID 3027100, PMID 3755721, PMID 3015943, PMID 1721057, PMID 16682971, PMID 16141072, PMID 9299423, PMID 14656967, PMID 15367102, PMID 11792863, PMID 11138012, PMID 9789033

Pathway: De Novo Triacylglycerol Biosynthesis TG(18:1(11Z)/20:1(11Z)/18:1(9Z)) (SMP0135658)